D-Alanine metabolism in Subdoligranulum variabile
Subsystem of 214851.71 (emmamglass/ProbioticsAndWomensHealth), a genome-scale metabolic model of Subdoligranulum variabile. It holds 3 reactions and 6 genes.
The model file names no subsystems; reactions are grouped by the subsystem or pathway that their identifiers have in BiGG, VMH, KEGG or MetaCyc, so a group may be only a fragment of its pathway.
The model names genes by KEGG entries, such as rrs:RoseRS_2559. These are probably homologs, not this organism's own genes.

- L-Alanine ⇌ D-Alanine in the cytosol. ALAR (EC 5.1.1.1), encoded by rrs:RoseRS_2559 or fpr:FP2_10320 or ckp:ckrop_1741.
- (Ribitol phosphate)n + ATP + D-Alanine ⇌ O-D-Alanyl-poly(ribitol phosphate) + PPi + AMP + H+ in the cytosol. D-Alanine:poly(ribitol phosphate) ligase (AMP-forming) (EC 6.1.1.13), encoded by pfac:PFJ30894_01545 or ruj:E5Z56_02640.
- ATP + 2 D-Alanine → ADP + Phosphate + H+ + Ala-Ala in the cytosol. ALAALAr (EC 6.3.2.4), encoded by fpa:FPR_16580.

Genes: rrs:RoseRS_2559, fpr:FP2_10320, ckp:ckrop_1741, pfac:PFJ30894_01545, ruj:E5Z56_02640, fpa:FPR_16580